One subsystem of 169435.0 (lanl/friendlyNets), a genome-scale metabolic model of Anaerotruncus colihominis: 12 reactions and 10 genes.
The model file names no subsystems; reactions are grouped by the subsystem or pathway that their identifiers have in BiGG, VMH, KEGG or MetaCyc, so a group may be only a fragment of its pathway.

1. L-arogenate:NADP+ oxidoreductase, EC 1.3.1.78, 1.3.1.79
   Pretyrosine + NADP → L-Tyrosine + NADPH + CO2  (cytosol)
   Genes: NQ528_RS09625 [WP_040343455.1]

2. ATP:shikimate 3-phosphotransferase, EC 2.7.1.71
   Shikimate + ATP → 3-phosphoshikimate + ADP + H+  (cytosol)
   Genes: NQ528_RS17160 [WP_006873303.1]

3. Phosphoenolpyruvate:3-phosphoshikimate 5-O-(1-carboxyvinyl)-transferase, EC 2.5.1.19
   Phosphoenolpyruvate + 3-phosphoshikimate ⇌ Phosphate + 5-O--1-Carboxyvinyl-3-phosphoshikimate  (cytosol)
   Genes: aroA [WP_006877066.1]

4. 5-O-(1-Carboxyvinyl)-3-phosphoshikimate phosphate-lyase (chorismate-forming), EC 4.2.3.5
   5-O--1-Carboxyvinyl-3-phosphoshikimate → Phosphate + Chorismate  (cytosol)
   Genes: aroC [WP_006877067.1]

5. Chorismate pyruvatemutase, EC 5.4.99.5
   Chorismate → Prephenate  (cytosol)
   Genes: pheA [WP_006877178.1] or pheA [WP_006877178.1]

6. Prephenate:NAD+ oxidoreductase(decarboxylating), EC 1.3.1.12
   Prephenate + NAD → p-hydroxyphenylpyruvate + NADH + CO2  (cytosol)
   Genes: aroA [WP_006877066.1]

7. prephenate hydro-lyase (decarboxylating; phenylpyruvate-forming), EC 4.2.1.51, 4.2.1.91
   H+ + Prephenate → Phenylpyruvate + H2O + CO2  (cytosol)
   Genes: pheA [WP_006877178.1] or pheA [WP_006877178.1]

8. Shikimate:NADP+ 3-oxidoreductase, EC 1.1.1.25, 1.1.1.282
   NADP + Shikimate ⇌ 3-Dehydroshikimate + NADPH + H+  (cytosol)
   Genes: NQ528_RS17155 [WP_006873302.1] or NQ528_RS12860 [WP_006876374.1]

9. Phosphoenolpyruvate:D-erythrose-4-phosphate C-(1-carboxyvinyl)transferase (phosphate hydrolysing, 2-carboxy-2-oxoethyl-forming), EC 2.5.1.54, 4.1.2.15
   H2O + Phosphoenolpyruvate + D-Erythrose4-phosphate → Phosphate + DAHP  (cytosol)
   Genes: aroF [WP_006876087.1] or aroF [WP_040343477.1]

10. 2-Dehydro-3-deoxy-D-arabino-heptonate 7-phosphate phosphate-lyase (cyclyzing), EC 4.2.3.4
   DAHP → 5-Dehydroquinate + Phosphate  (cytosol)
   Genes: aroB [WP_006877065.1]

11. 3-Dehydroquinate hydro-lyase, EC 4.2.1.10
   5-Dehydroquinate → H2O + 3-Dehydroshikimate  (cytosol)
   Genes: aroQ [WP_006875890.1]

12. L-arogenate:NAD+ oxidoreductase, EC 1.3.1.43, 1.3.1.79
   NAD + Pretyrosine → NADH + CO2 + L-Tyrosine  (cytosol)
   Genes: NQ528_RS09625 [WP_040343455.1]

Genes: NQ528_RS09625, NQ528_RS17160, aroA, aroB, pheA, NQ528_RS17155, NQ528_RS12860, aroC, aroQ, aroF

Subsystem: Phenylalanine, tyrosine and tryptophan biosynthesis